1260.0 (lanl/friendlyNets): Lysine biosynthesis
Organism: Finegoldia magna
4 reactions and 2 genes.
The model file names no subsystems; reactions are grouped by the subsystem or pathway that their identifiers have in BiGG, VMH, KEGG or MetaCyc, so a group may be only a fragment of its pathway.

reaction | equation | compartment | EC | gene rule | PMID
N6-Acetyl-LL-2,6-diaminoheptanedioate amidohydrolase | N-acetyl-LL-2,6-diaminopimelate + H2O <-> LL-2,6-Diaminopimelate + Acetate | cytosol | 3.5.1.47 | QKH79020.1 | -
rxn03012 | L-2-Amino-6-oxopimelate -> tetrahydrodipicolinate + H2O + H+ | cytosol | 3.5.99.- | - | -
UDP-N-acetylmuramoyl-L-alanyl-D-glutamate:(L)-meso-2,6-diaminoheptanedioate gamma-ligase (ADP-forming) | meso-2,6-Diaminopimelate + ATP + UDP-N-acetylmuramoyl-L-alanyl-D-glutamate -> ADP + Phosphate + H+ + UDP-N-acetylmuramoyl-L-alanyl-D-gamma-glutamyl-meso-2-6-diaminopimelate | cytosol | 6.3.2.13 | - | -
UDP-N-acetylmuramoyl-L-alanyl-D-glutamyl-meso-2,6-diaminoheptanedioate:D-alanyl-D-alanine ligase(ADP-forming) | ATP + Ala-Ala + UDP-N-acetylmuramoyl-L-alanyl-D-gamma-glutamyl-meso-2-6-diaminopimelate -> ADP + Phosphate + H+ + UDP-N-acetylmuramoyl-L-alanyl-D-glutamyl-6-carboxy-L-lysyl-D-alanyl- D-alanine | cytosol | 6.3.2.10, 6.3.2.15 | QKH79392.1 | -

Genes: QKH79020.1, QKH79392.1